One subsystem of EMBL GEMs Slackia piriformis YIT 12062, a genome-scale metabolic model of Slackia piriformis YIT 12062: 24 reactions and 18 genes.
The model file names no subsystems; reactions are grouped by the subsystem or pathway that their identifiers have in BiGG, VMH, KEGG or MetaCyc, so a group may be only a fragment of its pathway.

- Acetaldehyde [extracellular space] ⇌ Acetaldehyde [cytosol]. Acetaldehyde reversible transport, spontaneous (no gene).
- N-Acetylneuraminate [extracellular space] + H+ [extracellular space] → N-Acetylneuraminate [cytosol] + H+ [cytosol]. N-acetylneuraminate proton symport, encoded by HMPREF9451_RS00905.
- L-Alanine [extracellular space] + H+ [extracellular space] ⇌ L-Alanine [cytosol] + H+ [cytosol]. L alanine reversible transport via proton symport, encoded by HMPREF9451_RS01425 or WP_040626720.1.
- L-Alanine [extracellular space] + Sodium [extracellular space] → L-Alanine [cytosol] + Sodium [cytosol]. Alanine-Sodium symporter, encoded by HMPREF9451_RS06210.
- Benzoate [extracellular space] ⇌ Benzoate [cytosol]. Benzoate transport (diffusion), spontaneous (no gene).
- CO2 [extracellular space] ⇌ CO2 [cytosol]. CO2 transporter via diffusion, spontaneous (no gene).
- Ethanol [extracellular space] ⇌ Ethanol [cytosol]. Ethanol reversible transport, no gene assigned.
- D-Glucose [extracellular space] + H+ [extracellular space] → D-Glucose [cytosol] + H+ [cytosol]. D-glucose transport in via proton symport, encoded by WP_083851833.1.
- Guanine [extracellular space] + H+ [extracellular space] → Guanine [cytosol] + H+ [cytosol]. Guanine reversible transport via proton symport, encoded by WP_051000961.1.
- H2O [extracellular space] ⇌ H2O [cytosol]. H2O transport via diffusion, spontaneous (no gene).
- Hydrogen sulfide [extracellular space] ⇌ Hydrogen sulfide [cytosol]. H2St, spontaneous (no gene).
- H+ [extracellular space] + Hypoxanthine [extracellular space] → H+ [cytosol] + Hypoxanthine [cytosol]. Hypoxanthine reversible transport via proton symport, encoded by WP_051000961.1.
- H+ [extracellular space] + Lactose [extracellular space] ⇌ H+ [cytosol] + Lactose [cytosol]. Lactose transport via proton symport, no gene assigned.
- Sodium [cytosol] + H+ [extracellular space] → H+ [cytosol] + Sodium [extracellular space]. Sodium proton antiporter  HNA is 11, encoded by HMPREF9451_RS00325 or nhaA or HMPREF9451_RS04205 or HMPREF9451_RS04960 or HMPREF9451_RS07075.
- Ammonium [extracellular space] ⇌ Ammonium [cytosol]. Ammonia reversible transport, encoded by HMPREF9451_RS00435 (can also be spontaneous).
- H2O [cytosol] + NMN [extracellular space] → H+ [cytosol] + Nicotinamide [cytosol] + Alpha-D-Ribose 5-phosphate [cytosol]. NMN transport via NMN glycohydrolase (EC 3.2.2.14), no gene assigned.
- O2 [extracellular space] ⇌ O2 [cytosol]. O2 transport  diffusion, spontaneous (no gene).
- H+ [extracellular space] + Phosphate [extracellular space] ⇌ H+ [cytosol] + Phosphate [cytosol]. Phosphate reversible transport via symport, encoded by HMPREF9451_RS06970.
- Sodium [extracellular space] + (R)-Pantothenate [extracellular space] ⇌ Sodium [cytosol] + (R)-Pantothenate [cytosol]. Pantothenate sodium symporter, encoded by WP_040626908.1.
- H+ [extracellular space] + L-Proline [extracellular space] ⇌ H+ [cytosol] + L-Proline [cytosol]. L proline reversible transport via proton symport, encoded by putP or HMPREF9451_RS06150 or WP_040626179.1.
- Sodium [extracellular space] + L-Proline [extracellular space] → Sodium [cytosol] + L-Proline [cytosol]. Na+/Proline-L symporter, encoded by putP.
- Pyridoxine [extracellular space] ⇌ Pyridoxine [cytosol]. Pyridoxine transport via diffusion, no gene assigned.
- Sodium [extracellular space] + L-Serine [extracellular space] → Sodium [cytosol] + L-Serine [cytosol]. L-serine via sodium symport, encoded by WP_083851825.1.
- Sodium [extracellular space] + L-Threonine [extracellular space] → Sodium [cytosol] + L-Threonine [cytosol]. L-threonine  via sodium symport, encoded by WP_083851825.1.

Genes: HMPREF9451_RS00905, HMPREF9451_RS01425, WP_040626720.1, HMPREF9451_RS06210, WP_083851833.1, WP_051000961.1, HMPREF9451_RS00325, nhaA, HMPREF9451_RS04205, HMPREF9451_RS04960, HMPREF9451_RS07075, HMPREF9451_RS00435, HMPREF9451_RS06970, WP_040626908.1, putP, HMPREF9451_RS06150, WP_040626179.1, WP_083851825.1

Subsystem: Transport, extracellular